One subsystem of gapseq_com (YunliEricHsieh/IMIC), a genome-scale metabolic model of an organism or community that the file does not name: 5240 reactions and 2820 genes (part 11 of 25).
The model file names no subsystems; reactions are grouped by the subsystem or pathway that their identifiers have in BiGG, VMH, KEGG or MetaCyc, so a group may be only a fragment of its pathway.

reaction | equation | compartment | EC | gene rule | PMID
MNXR101993_c7_r | MNXM1 [cytosol_7] + MNXM732398 [cytosol_7] → H+-e0 [extracellular space] + MNXM732398 [extracellular space] | several | - | HLX49_RS04190 | -
MNXR100315_c7 | H+-e0 [extracellular space] + BET-e0 [extracellular space] → MNXM1 [cytosol_7] + MNXM289 [cytosol_7] | several | - | HLX49_RS02175 or HLX49_RS03805 or HLX49_RS03865 or HLX49_RS09775 or HLX49_RS15885 or HLX49_RS15875 or HLX49_RS15910 | -
MNXR102224_c7_r | MNXM1 [cytosol_7] + MNXM741175 [cytosol_7] → H+-e0 [extracellular space] + Ornithine-e0 [extracellular space] | several | - | HLX49_RS09375 | -
MNXR100368_c7 | H+-e0 [extracellular space] + Glycine-e0 [extracellular space] → MNXM1 [cytosol_7] + MNXM29 [cytosol_7] | several | - | HLX49_RS00925 | -
MNXR146309_c7_r | MNXM1 [cytosol_7] + MNXM733623 [cytosol_7] → H+-e0 [extracellular space] + L-Rhamnose-e0 [extracellular space] | several | - | HLX49_RS05150 | -
MNXR101491_c7 | H+-e0 [extracellular space] + MNXM738804 [cytosol_7] → L-Methionine-e0 [extracellular space] + MNXM1 [cytosol_7] | several | - | HLX49_RS00115 or HLX49_RS00680 or HLX49_RS01520 or HLX49_RS01545 or HLX49_RS04480 or HLX49_RS05480 or HLX49_RS05915 or HLX49_RS06130 or HLX49_RS07165 | -
MNXR104466_c7_r | 2 MNXM1 [cytosol_7] + MNXM58 [cytosol_7] → 2 H+-e0 [extracellular space] + Sulfate-e0 [extracellular space] | several | - | HLX49_RS16445 | -
MNXR101993_c7 | H+-e0 [extracellular space] + MNXM732398 [extracellular space] → MNXM1 [cytosol_7] + MNXM732398 [cytosol_7] | several | - | HLX49_RS11100 | -
MNXR104622_c7_r | 2 MNXM1 [cytosol_7] + MNXM25 [cytosol_7] → 2 H+-e0 [extracellular space] + Succinate-e0 [extracellular space] | several | - | HLX49_RS02535 | -
MNXR102224_c7 | H+-e0 [extracellular space] + Ornithine-e0 [extracellular space] → MNXM1 [cytosol_7] + MNXM741175 [cytosol_7] | several | - | HLX49_RS07290 | -
MNXR146607_c7_r | MNXM1 [cytosol_7] + MNXM741553 [cytosol_7] → H+-e0 [extracellular space] + L-Tryptophan-e0 [extracellular space] | several | - | HLX49_RS08410 | -
MNXR146309_c7 | H+-e0 [extracellular space] + L-Rhamnose-e0 [extracellular space] → MNXM1 [cytosol_7] + MNXM733623 [cytosol_7] | several | - | HLX49_RS04330 | -
MNXR96353_c7_r | MNXM1 [cytosol_7] + MNXM458 [cytosol_7] → H+-e0 [extracellular space] + Butyrate-e0 [extracellular space] | several | - | HLX49_RS00955 or HLX49_RS10760 | -
MNXR104466_c7 | 2 H+-e0 [extracellular space] + Sulfate-e0 [extracellular space] → 2 MNXM1 [cytosol_7] + MNXM58 [cytosol_7] | several | - | HLX49_RS00175 and (HLX49_RS11470 or HLX49_RS13680 or HLX49_RS16745) and HLX49_RS13675 | -
MNXR151452_c7_r | MNXM1 [cytosol_7] + MNXM1106903 [cytosol_7] → H+-e0 [extracellular space] + MNXM1106903 [extracellular space] | several | - | - | -
MNXR151452_c7 | H+-e0 [extracellular space] + MNXM1106903 [extracellular space] → MNXM1 [cytosol_7] + MNXM1106903 [cytosol_7] | several | - | HLX49_RS16415 | -
MNXR135014_c7_r | MNXM1 [cytosol_7] + MNXM1094289 [cytosol_7] → H+-e0 [extracellular space] + H2S2O3-e0 [extracellular space] | several | - | HLX49_RS09405 | -
MNXR104964_c3 | H2S2O3-e0 [extracellular space] + H2O [cytosol_3] + MNXM3 [cytosol_3] → MNXM1 [cytosol_3] + MNXM9 [cytosol_3] + MNXM40333 [cytosol_3] + MNXM1094289 [cytosol_3] | several | - | HLX45_00510 or HLX45_06190 | -
MNXR104964_c9 | H2S2O3-e0 [extracellular space] + MNXM3 [cytosol_9] + H2O [cytosol_9] → MNXM40333 [cytosol_9] + MNXM9 [cytosol_9] + MNXM1 [cytosol_9] + MNXM1094289 [cytosol_9] | several | - | HLX52_13605 | -
MNXR104964_c4 | H2S2O3-e0 [extracellular space] + H2O [cytosol_4] + MNXM3 [cytosol_4] → MNXM1 [cytosol_4] + MNXM9 [cytosol_4] + MNXM40333 [cytosol_4] + MNXM1094289 [cytosol_4] | several | - | HLX46_RS01740 or HLX46_RS01900 or HLX46_RS10075 or HLX46_RS10190 or HLX46_RS12545 or HLX46_RS12845 | -
MNXR104964_c7 | H2S2O3-e0 [extracellular space] + H2O [cytosol_7] + MNXM3 [cytosol_7] → MNXM1 [cytosol_7] + MNXM9 [cytosol_7] + MNXM40333 [cytosol_7] + MNXM1094289 [cytosol_7] | several | - | HLX49_RS14290 | -
MNXR96497_c7_r | Cd2+-e0 [extracellular space] + MNXM1 [cytosol_7] → H+-e0 [extracellular space] + MNXM733186 [cytosol_7] | several | - | HLX49_RS02090 | -
MNXR146607_c7 | H+-e0 [extracellular space] + L-Tryptophan-e0 [extracellular space] → MNXM1 [cytosol_7] + MNXM741553 [cytosol_7] | several | - | HLX49_RS00580 or HLX49_RS03045 or HLX49_RS09485 or HLX49_RS10375 | -
MNXR96692_c7_r | MNXM1 [cytosol_7] + MNXM90 [cytosol_7] → H+-e0 [extracellular space] + Choline-e0 [extracellular space] | several | - | HLX49_RS02090 | -
MNXR96353_c7 | H+-e0 [extracellular space] + Butyrate-e0 [extracellular space] → MNXM1 [cytosol_7] + MNXM458 [cytosol_7] | several | - | HLX49_RS00085 | -
MNXR96820_c7_r | Co2+-e0 [extracellular space] + 2 MNXM1 [cytosol_7] → 2 H+-e0 [extracellular space] + MNXM90960 [cytosol_7] | several | - | HLX49_RS02090 | -
MNXR103340_c7 | H+-e0 [extracellular space] + Putrescine-e0 [extracellular space] → MNXM1 [cytosol_7] + MNXM118 [cytosol_7] | several | - | HLX49_RS05510 | -
MNXR103341_c7 | H+-e0 [extracellular space] + MNXM118 [cytosol_7] → Putrescine-e0 [extracellular space] + MNXM1 [cytosol_7] | several | - | HLX49_RS00705 or HLX49_RS14010 or HLX49_RS14395 | -
MNXR103338_c11 | Putrescine-e0 [extracellular space] + H2O [cytosol_11] + MNXM3 [cytosol_11] → MNXM1 [cytosol_11] + MNXM40333 [cytosol_11] + MNXM9 [cytosol_11] + MNXM118 [cytosol_11] | several | - | HRD57_01645 | -
MNXR103338_c7 | Putrescine-e0 [extracellular space] + H2O [cytosol_7] + MNXM3 [cytosol_7] → MNXM1 [cytosol_7] + MNXM9 [cytosol_7] + MNXM40333 [cytosol_7] + MNXM118 [cytosol_7] | several | - | HLX49_RS07620 | -
MNXR96907_c7_r | MNXM1 [cytosol_7] + MNXM1105737 [cytosol_7] → H+-e0 [extracellular space] + Carnitine-e0 [extracellular space] | several | - | HLX49_RS02090 | -
MNXR96905_c7 | Carnitine-e0 [extracellular space] + H2O [cytosol_7] + MNXM3 [cytosol_7] → MNXM1 [cytosol_7] + MNXM9 [cytosol_7] + MNXM40333 [cytosol_7] + MNXM1105737 [cytosol_7] | several | - | HLX49_RS06975 or HLX49_RS14365 | -
MNXR144617_c7_r | MNXM1 [cytosol_7] + MNXM724515 [cytosol_7] → H+-e0 [extracellular space] + MNXM724515 [extracellular space] | several | - | HLX49_RS08410 | -
MNXR135014_c7 | H+-e0 [extracellular space] + H2S2O3-e0 [extracellular space] → MNXM1 [cytosol_7] + MNXM1094289 [cytosol_7] | several | - | HLX49_RS11035 | -
MNXR135764_c7_r | Cu2+-e0 [extracellular space] + MNXM1 [cytosol_7] → H+-e0 [extracellular space] + MNXM731166 [cytosol_7] | several | - | HLX49_RS12640 | -
MNXR95954_c7 | H+-e0 [extracellular space] + MNXM739527 [cytosol_7] → L-Arginine-e0 [extracellular space] + MNXM1 [cytosol_7] | several | - | HLX49_RS03635 and HLX49_RS03630 and HLX49_RS03625 | -
MNXR97325_c7_r | MNXM1 [cytosol_7] + MNXM647 [cytosol_7] → H+-e0 [extracellular space] + Deoxyguanosine-e0 [extracellular space] | several | - | HLX49_RS00460 or HLX49_RS02770 or HLX49_RS06130 or HLX49_RS07020 or HLX49_RS14290 or HLX49_RS16515 | -
MNXR153059_c7 | 4 H+-e0 [extracellular space] + MNXM9 [cytosol_7] + MNXM40333 [cytosol_7] → H2O [cytosol_7] + 3 MNXM1 [cytosol_7] + MNXM3 [cytosol_7] | several | - | HLX49_RS02535 | -
MNXR97838_c7_r | MNXM1 [cytosol_7] + MNXM731834 [cytosol_7] → H+-e0 [extracellular space] + D-Lactate-e0 [extracellular space] | several | - | HLX49_RS00585 | -
MNXR96497_c7 | H+-e0 [extracellular space] + MNXM733186 [cytosol_7] → Cd2+-e0 [extracellular space] + MNXM1 [cytosol_7] | several | - | HLX49_RS02535 | -
MNXR97820_c7_r | MNXM1 [cytosol_7] + MNXM492 [cytosol_7] → H+-e0 [extracellular space] + MNXM492 [extracellular space] | several | - | HLX49_RS09335 | -
MNXR96692_c7 | H+-e0 [extracellular space] + Choline-e0 [extracellular space] → MNXM1 [cytosol_7] + MNXM90 [cytosol_7] | several | - | HLX49_RS02535 | -
MNXR100803_c7_r | MNXM1 [cytosol_7] + MNXM1565 [cytosol_7] → H+-e0 [extracellular space] + MNXM1565 [extracellular space] | several | - | HLX49_RS09335 | -
MNXR100803_c7 | H+-e0 [extracellular space] + MNXM1565 [extracellular space] → MNXM1 [cytosol_7] + MNXM1565 [cytosol_7] | several | - | - | -
MNXR101956_c7_r | Ni2+-e0 [extracellular space] + 2 MNXM1 [cytosol_7] → 2 H+-e0 [extracellular space] + MNXM731950 [cytosol_7] | several | - | HLX49_RS04570 or HLX49_RS08290 | -
MNXR96820_c7 | 2 H+-e0 [extracellular space] + MNXM90960 [cytosol_7] → Co2+-e0 [extracellular space] + 2 MNXM1 [cytosol_7] | several | - | HLX49_RS05150 | -
MNXR105278_c7_r | Zn2+-e0 [extracellular space] + 2 MNXM1 [cytosol_7] → 2 H+-e0 [extracellular space] + MNXM729215 [cytosol_7] | several | - | HLX49_RS01000 or HLX49_RS02945 or HLX49_RS06010 or HLX49_RS05990 or HLX49_RS06195 or HLX49_RS12535 or HLX49_RS12975 or HLX49_RS14125 or HLX49_RS14525 | -
MNXR96907_c7 | H+-e0 [extracellular space] + Carnitine-e0 [extracellular space] → MNXM1 [cytosol_7] + MNXM1105737 [cytosol_7] | several | - | HLX49_RS05150 | -
MNXR138863_c7_r | MNXM1 [cytosol_7] + MNXM730135 [cytosol_7] → H+-e0 [extracellular space] + Thiamin-e0 [extracellular space] | several | - | HLX49_RS01000 or HLX49_RS02945 or HLX49_RS06010 or HLX49_RS05990 or HLX49_RS06195 or HLX49_RS12535 or HLX49_RS12975 or HLX49_RS14125 or HLX49_RS14525 | -
MNXR144617_c7 | H+-e0 [extracellular space] + MNXM724515 [extracellular space] → MNXM1 [cytosol_7] + MNXM724515 [cytosol_7] | several | - | HLX49_RS05150 | -
MNXR101490_c7_r | MNXM1 [cytosol_7] + MNXM738804 [cytosol_7] → H+-e0 [extracellular space] + L-Methionine-e0 [extracellular space] | several | - | HLX49_RS07940 | -
MNXR135764_c7 | H+-e0 [extracellular space] + MNXM731166 [cytosol_7] → Cu2+-e0 [extracellular space] + MNXM1 [cytosol_7] | several | - | HLX49_RS05150 | -
MNXR178938_c7_r | MNXM1 [cytosol_7] + MNXM1106000 [cytosol_7] → H+-e0 [extracellular space] + Maltose-e0 [extracellular space] | several | - | HLX49_RS07940 | -
MNXR174892_c7 | Maltose-e0 [extracellular space] + H2O [cytosol_7] + MNXM3 [cytosol_7] → MNXM1 [cytosol_7] + MNXM9 [cytosol_7] + MNXM40333 [cytosol_7] + MNXM1106000 [cytosol_7] | several | - | HLX49_RS00685 | -
MNXR100260_c7_r | MNXM1 [cytosol_7] + MNXM37 [cytosol_7] → H+-e0 [extracellular space] + L-Glutamine-e0 [extracellular space] | several | - | HLX49_RS00815 or HLX49_RS06820 or HLX49_RS07370 or HLX49_RS07620 or HLX49_RS08420 or HLX49_RS10385 or HLX49_RS10390 | -
MNXR97325_c7 | H+-e0 [extracellular space] + Deoxyguanosine-e0 [extracellular space] → MNXM1 [cytosol_7] + MNXM647 [cytosol_7] | several | - | HLX49_RS02090 | -
MNXR151242_c7_r | MNXM1 [cytosol_7] + MNXM738068 [cytosol_7] → H+-e0 [extracellular space] + L-Cysteine-e0 [extracellular space] | several | - | HLX49_RS00815 or HLX49_RS06820 or HLX49_RS07370 or HLX49_RS07620 or HLX49_RS08420 or HLX49_RS10385 or HLX49_RS10390 | -
MNXR97838_c7 | H+-e0 [extracellular space] + D-Lactate-e0 [extracellular space] → MNXM1 [cytosol_7] + MNXM731834 [cytosol_7] | several | - | - | -
MNXR96371_c7_r | MNXM1 [cytosol_7] + MNXM217 [cytosol_7] → H+-e0 [extracellular space] + MNXM217 [extracellular space] | several | - | HLX49_RS09310 | -
MNXR97820_c7 | H+-e0 [extracellular space] + MNXM492 [extracellular space] → MNXM1 [cytosol_7] + MNXM492 [cytosol_7] | several | - | - | -
MNXR137081_c7_r | 2 MNXM1 [cytosol_7] + MNXM1747 [cytosol_7] → 2 H+-e0 [extracellular space] + Itaconate-e0 [extracellular space] | several | - | HLX49_RS10365 | -
MNXR137081_c7 | 2 H+-e0 [extracellular space] + Itaconate-e0 [extracellular space] → 2 MNXM1 [cytosol_7] + MNXM1747 [cytosol_7] | several | - | HLX49_RS06845 | -
MNXR137640_c7_r | MNXM1 [cytosol_7] + MNXM736618 [cytosol_7] → H+-e0 [extracellular space] + MNXM736618 [extracellular space] | several | - | HLX49_RS00440 or HLX49_RS09375 | -
MNXR135804_c7 | H+-e0 [extracellular space] + Decanoate-e0 [extracellular space] + MNXM3 [cytosol_7] + MNXM727276 [cytosol_7] → 2 MNXM1 [cytosol_7] + MNXM11 [cytosol_7] + MNXM728294 [cytosol_7] + MNXM1092836 [cytosol_7] | several | - | HLX49_RS16920 | -
MNXR95090_c7_r | MNXM1 [cytosol_7] + MNXM729972 [cytosol_7] → H+-e0 [extracellular space] + 5-Methylthio-D-ribose-e0 [extracellular space] | several | - | - | -
MNXR135805_c7 | H+-e0 [extracellular space] + ddca-e0 [extracellular space] + MNXM3 [cytosol_7] + MNXM727276 [cytosol_7] → 2 MNXM1 [cytosol_7] + MNXM11 [cytosol_7] + MNXM728294 [cytosol_7] + MNXM1104435 [cytosol_7] | several | - | HLX49_RS16920 | -
export_MNXM1_7 | MNXM1 [cytosol_7] → H+-e0 [extracellular space] | several | - | - | -
MNXR188940_c7 | H+-e0 [extracellular space] + Myristic acid-e0 [extracellular space] + MNXM3 [cytosol_7] + MNXM727276 [cytosol_7] → 2 MNXM1 [cytosol_7] + MNXM11 [cytosol_7] + MNXM728294 [cytosol_7] + MNXM1104283 [cytosol_7] | several | - | HLX49_RS12640 | -
MNXR135807_c7 | H+-e0 [extracellular space] + tetradecenoate-e0 [extracellular space] + MNXM3 [cytosol_7] + MNXM727276 [cytosol_7] → MNXM1 [cytosol_7] + MNXM11 [cytosol_7] + MNXM728294 [cytosol_7] + MNXM83848 [cytosol_7] | several | - | HLX49_RS06555 or HLX49_RS10275 | -
MNXR188609_c7 | H+-e0 [extracellular space] + Palmitate-e0 [extracellular space] + MNXM3 [cytosol_7] + MNXM727276 [cytosol_7] → 2 MNXM1 [cytosol_7] + MNXM11 [cytosol_7] + MNXM728294 [cytosol_7] + MNXM1106160 [cytosol_7] | several | - | HLX49_RS00460 or HLX49_RS02770 or HLX49_RS06130 or HLX49_RS07020 or HLX49_RS14290 or HLX49_RS16515 | -
MNXR135808_c7 | H+-e0 [extracellular space] + hexadecenoate-e0 [extracellular space] + MNXM3 [cytosol_7] + MNXM727276 [cytosol_7] → MNXM1 [cytosol_7] + MNXM11 [cytosol_7] + MNXM728294 [cytosol_7] + MNXM56353 [cytosol_7] | several | - | - | -
MNXR188563_c7 | H+-e0 [extracellular space] + ocdca-e0 [extracellular space] + MNXM3 [cytosol_7] + MNXM727276 [cytosol_7] → 2 MNXM1 [cytosol_7] + MNXM11 [cytosol_7] + MNXM728294 [cytosol_7] + MNXM1104352 [cytosol_7] | several | - | HLX49_RS03040 or HLX49_RS09490 | -
MNXR135809_c7 | H+-e0 [extracellular space] + octadecenoate-e0 [extracellular space] + MNXM3 [cytosol_7] + MNXM727276 [cytosol_7] → MNXM1 [cytosol_7] + MNXM11 [cytosol_7] + MNXM728294 [cytosol_7] + MNXM1105956 [cytosol_7] | several | - | HLX49_RS02000 | -
MNXR135810_c7 | H+-e0 [extracellular space] + Hexanoate-e0 [extracellular space] + MNXM3 [cytosol_7] + MNXM727276 [cytosol_7] → 2 MNXM1 [cytosol_7] + MNXM11 [cytosol_7] + MNXM728294 [cytosol_7] + MNXM1103616 [cytosol_7] | several | - | HLX49_RS05935 or HLX49_RS16955 | -
MNXR135811_c7 | H+-e0 [extracellular space] + octanoate-e0 [extracellular space] + MNXM3 [cytosol_7] + MNXM727276 [cytosol_7] → 2 MNXM1 [cytosol_7] + MNXM11 [cytosol_7] + MNXM728294 [cytosol_7] + MNXM1093479 [cytosol_7] | several | - | HLX49_RS00585 | -
MNXR99506_c7 | H+-e0 [extracellular space] + MNXM726711 [cytosol_7] → Fe2+-e0 [extracellular space] + MNXM1 [cytosol_7] | several | - | HLX49_RS00175 and (HLX49_RS11470 or HLX49_RS13680 or HLX49_RS16745) and HLX49_RS13675 | -
transport of fe+2 [extraorganism-cytosol](secondary symport) | H+-e0 [extracellular space] + Fe2+-e0 [extracellular space] → MNXM1 [cytosol_7] + MNXM726711 [cytosol_7] | several | - | HLX49_RS11100 | -
MNXR99504_c6 | Fe2+-e0 [extracellular space] + H2O [cytosol_6] + MNXM3 [cytosol_6] → MNXM1 [cytosol_6] + MNXM9 [cytosol_6] + MNXM40333 [cytosol_6] + MNXM726711 [cytosol_6] | several | - | HLX48_RS00230 or HLX48_RS00235 or HLX48_RS06435 or HLX48_RS09725 or HLX48_RS10060 or HLX48_RS10055 | -
MNXR101508_e6 | Mg-e0 [extracellular space] + 2 MNXM1 [cytosol_6] → 2 H+-e0 [extracellular space] + MNXM653 [cytosol_6] | several | - | HLX48_RS04365 | -
MNXR101956_c7 | 2 H+-e0 [extracellular space] + MNXM731950 [cytosol_7] → Ni2+-e0 [extracellular space] + 2 MNXM1 [cytosol_7] | several | - | HLX49_RS16445 | -
MNXR101959_c6 | Ni2+-e0 [extracellular space] + H2O [cytosol_6] + MNXM3 [cytosol_6] → MNXM1 [cytosol_6] + MNXM9 [cytosol_6] + MNXM40333 [cytosol_6] + MNXM731950 [cytosol_6] | several | - | HLX48_RS00205 | -
MNXR100951_c6 | K+-e0 [extracellular space] + MNXM1 [cytosol_6] → H+-e0 [extracellular space] + MNXM95 [cytosol_6] | several | - | HLX48_RS00960 | -
MNXR104623_c7 | H+-e0 [extracellular space] + MNXM25 [cytosol_7] → Succinate-e0 [extracellular space] + MNXM1 [cytosol_7] | several | - | HLX49_RS09500 | -
MNXR104618_c7 | Succinate-e0 [extracellular space] + H2O [cytosol_7] + MNXM3 [cytosol_7] → MNXM1 [cytosol_7] + MNXM9 [cytosol_7] + MNXM40333 [cytosol_7] + MNXM25 [cytosol_7] | several | - | HLX49_RS14615 | -
MNXR137659_c7_r | Menaquinone 7-e0 [extracellular space] + MNXM25 [cytosol_7] → mql7-e0 [extracellular space] + MNXM737340 [cytosol_7] | several | - | HLX49_RS06020 or HLX49_RS10355 | -
MNXR99714_c7 | H+-e0 [extracellular space] + MNXM737340 [cytosol_7] → Fumarate-e0 [extracellular space] + MNXM1 [cytosol_7] | several | - | HLX49_RS04190 | -
MNXR99713_c6 | 2 H+-e0 [extracellular space] + Fumarate-e0 [extracellular space] → 2 MNXM1 [cytosol_6] + MNXM737340 [cytosol_6] | several | - | HLX48_RS00235 or HLX48_RS03900 or HLX48_RS04550 or HLX48_RS05830 or HLX48_RS06435 or HLX48_RS09725 or HLX48_RS10060 or HLX48_RS10055 or HLX48_RS00230 | -
MNXR97031_c6 | 2 MNXM1 [cytosol_6] + 0.5 MNXM735438 [cytosol_6] + MNXM191 [cytosol_6] → 2 H+-e0 [extracellular space] + H2O [cytosol_6] + MNXM232 [cytosol_6] | several | - | HLX48_RS14625 | -
MNXR105278_c7 | 2 H+-e0 [extracellular space] + MNXM729215 [cytosol_7] → Zn2+-e0 [extracellular space] + 2 MNXM1 [cytosol_7] | several | - | HLX49_RS04480 | -
MNXR105281_c6 | Zn2+-e0 [extracellular space] + H2O [cytosol_6] + MNXM3 [cytosol_6] → MNXM1 [cytosol_6] + MNXM9 [cytosol_6] + MNXM40333 [cytosol_6] + MNXM729215 [cytosol_6] | several | - | HLX48_RS02975 or HLX48_RS04795 or HLX48_RS05260 or HLX48_RS06440 or HLX48_RS08110 or HLX48_RS09250 | -
MNXR100753_c6 | 2 MNXM1 [cytosol_6] + MNXM1108018 [cytosol_6] + MNXM232 [cytosol_6] → 2 H+-e0 [extracellular space] + MNXM191 [cytosol_6] | several | - | HLX48_RS06435 or HLX48_RS10055 | -
MNXR142538_c6 | 2 MNXM731953 [cytosol_6] + MNXM191 [cytosol_6] → 2 H+-e0 [extracellular space] + 2 MNXM731962 [cytosol_6] + MNXM232 [cytosol_6] | several | - | HLX48_RS09725 | -
MNXR138863_c7 | H+-e0 [extracellular space] + Thiamin-e0 [extracellular space] → MNXM1 [cytosol_7] + MNXM730135 [cytosol_7] | several | - | HLX49_RS01000 or HLX49_RS02945 or HLX49_RS06010 or HLX49_RS05990 or HLX49_RS06195 or HLX49_RS12535 or HLX49_RS12975 or HLX49_RS14125 or HLX49_RS14525 | -
MNXR101490_c7 | H+-e0 [extracellular space] + L-Methionine-e0 [extracellular space] → MNXM1 [cytosol_7] + MNXM738804 [cytosol_7] | several | - | HLX49_RS01000 or HLX49_RS02945 or HLX49_RS06010 or HLX49_RS05990 or HLX49_RS06195 or HLX49_RS12535 or HLX49_RS12975 or HLX49_RS14125 or HLX49_RS14525 | -
MNXR178938_c7 | H+-e0 [extracellular space] + Maltose-e0 [extracellular space] → MNXM1 [cytosol_7] + MNXM1106000 [cytosol_7] | several | - | HLX49_RS01000 or HLX49_RS02945 or HLX49_RS06010 or HLX49_RS05990 or HLX49_RS06195 or HLX49_RS12535 or HLX49_RS12975 or HLX49_RS14125 or HLX49_RS14525 | -
MNXR100260_c7 | H+-e0 [extracellular space] + L-Glutamine-e0 [extracellular space] → MNXM1 [cytosol_7] + MNXM37 [cytosol_7] | several | - | HLX49_RS01000 or HLX49_RS02945 or HLX49_RS06010 or HLX49_RS05990 or HLX49_RS06195 or HLX49_RS12535 or HLX49_RS12975 or HLX49_RS14125 or HLX49_RS14525 | -
MNXR100262_c7 | H+-e0 [extracellular space] + MNXM37 [cytosol_7] → L-Glutamine-e0 [extracellular space] + MNXM1 [cytosol_7] | several | - | HLX49_RS08380 or HLX49_RS08375 | -
MNXR100258_c9 | L-Glutamine-e0 [extracellular space] + MNXM3 [cytosol_9] + H2O [cytosol_9] → MNXM40333 [cytosol_9] + MNXM9 [cytosol_9] + MNXM1 [cytosol_9] + MNXM37 [cytosol_9] | several | - | - | -
MNXR100258_c4 | L-Glutamine-e0 [extracellular space] + H2O [cytosol_4] + MNXM3 [cytosol_4] → MNXM1 [cytosol_4] + MNXM9 [cytosol_4] + MNXM40333 [cytosol_4] + MNXM37 [cytosol_4] | several | - | HLX46_RS12345 | -
MNXR100258_c11 | L-Glutamine-e0 [extracellular space] + H2O [cytosol_11] + MNXM3 [cytosol_11] → MNXM1 [cytosol_11] + MNXM40333 [cytosol_11] + MNXM9 [cytosol_11] + MNXM37 [cytosol_11] | several | - | HRD57_01865 or HRD57_02695 or HRD57_10035 | -
MNXR100258_c7 | L-Glutamine-e0 [extracellular space] + H2O [cytosol_7] + MNXM3 [cytosol_7] → MNXM1 [cytosol_7] + MNXM9 [cytosol_7] + MNXM40333 [cytosol_7] + MNXM37 [cytosol_7] | several | - | HLX49_RS07290 or HLX49_RS13785 or HLX49_RS14670 | -
MNXR100258_c6 | L-Glutamine-e0 [extracellular space] + H2O [cytosol_6] + MNXM3 [cytosol_6] → MNXM1 [cytosol_6] + MNXM9 [cytosol_6] + MNXM40333 [cytosol_6] + MNXM37 [cytosol_6] | several | - | HLX48_RS00235 or HLX48_RS03900 or HLX48_RS04550 or HLX48_RS05830 or HLX48_RS06435 or HLX48_RS09725 or HLX48_RS10060 or HLX48_RS10055 or HLX48_RS10750 | -
MNXR100754_c6 | 2 MNXM1 [cytosol_6] + MNXM1108018 [cytosol_6] + MNXM509 [cytosol_6] → 2 H+-e0 [extracellular space] + MNXM223 [cytosol_6] | several | - | HLX48_RS04925 or HLX48_RS13895 | -
MNXR151242_c7 | H+-e0 [extracellular space] + L-Cysteine-e0 [extracellular space] → MNXM1 [cytosol_7] + MNXM738068 [cytosol_7] | several | - | HLX49_RS01000 or HLX49_RS02945 or HLX49_RS06010 or HLX49_RS05990 or HLX49_RS06195 or HLX49_RS12535 or HLX49_RS12975 or HLX49_RS14125 or HLX49_RS14525 | -
MNXR97026_c7 | H2O [cytosol_7] + MNXM3 [cytosol_7] + MNXM738068 [cytosol_7] → L-Cysteine-e0 [extracellular space] + MNXM1 [cytosol_7] + MNXM9 [cytosol_7] + MNXM40333 [cytosol_7] | several | - | HLX49_RS05150 | -
MNXR151386_c7 | L-Cysteine-e0 [extracellular space] + H2O [cytosol_7] + MNXM3 [cytosol_7] → MNXM1 [cytosol_7] + MNXM9 [cytosol_7] + MNXM40333 [cytosol_7] + MNXM738068 [cytosol_7] | several | - | HLX49_RS11210 | -
MNXR151386_c6 | L-Cysteine-e0 [extracellular space] + H2O [cytosol_6] + MNXM3 [cytosol_6] → MNXM1 [cytosol_6] + MNXM9 [cytosol_6] + MNXM40333 [cytosol_6] + MNXM738068 [cytosol_6] | several | - | HLX48_RS01770 or HLX48_RS12135 or HLX48_RS14150 | -
MNXR100755_c6 | 2 MNXM1 [cytosol_6] + MNXM2178 [cytosol_6] + MNXM1108018 [cytosol_6] → 2 H+-e0 [extracellular space] + MNXM558 [cytosol_6] | several | - | HLX48_RS04925 or HLX48_RS13895 | -
MNXR102225_c7 | H+-e0 [extracellular space] + MNXM741175 [cytosol_7] → Ornithine-e0 [extracellular space] + MNXM1 [cytosol_7] | several | - | HLX49_RS01000 or HLX49_RS00770 or HLX49_RS00710 or HLX49_RS02945 or HLX49_RS06010 or HLX49_RS05990 or HLX49_RS06195 or HLX49_RS12535 or HLX49_RS12975 or HLX49_RS14125 or HLX49_RS14525 | -
MNXR102222_c7 | Ornithine-e0 [extracellular space] + H2O [cytosol_7] + MNXM3 [cytosol_7] → MNXM1 [cytosol_7] + MNXM9 [cytosol_7] + MNXM40333 [cytosol_7] + MNXM741175 [cytosol_7] | several | - | HLX49_RS00315 or HLX49_RS05775 or HLX49_RS05935 or HLX49_RS16955 | -
MNXR102222_c6 | Ornithine-e0 [extracellular space] + H2O [cytosol_6] + MNXM3 [cytosol_6] → MNXM1 [cytosol_6] + MNXM9 [cytosol_6] + MNXM40333 [cytosol_6] + MNXM741175 [cytosol_6] | several | - | HLX48_RS06435 or HLX48_RS10060 or HLX48_RS10055 or HLX48_RS12375 | -
MNXR101864_c6 | 5 MNXM1 [cytosol_6] + MNXM10 [cytosol_6] + MNXM232 [cytosol_6] → 4 H+-e0 [extracellular space] + MNXM8 [cytosol_6] + MNXM191 [cytosol_6] | several | - | - | -
MNXR101864_c6_r | 4 H+-e0 [extracellular space] + MNXM8 [cytosol_6] + MNXM191 [cytosol_6] → 5 MNXM1 [cytosol_6] + MNXM10 [cytosol_6] + MNXM232 [cytosol_6] | several | - | HLX48_RS10590 or HLX48_RS14025 | -
MNXR104805_c6 | 2 H+-e0 [extracellular space] + MNXM5 [cytosol_6] + MNXM10 [cytosol_6] → 2 MNXM1 [cytosol_6] + MNXM738702 [cytosol_6] + MNXM8 [cytosol_6] | several | - | HLX48_RS02625 | -
MNXR137678_c6 | 5 MNXM1 [cytosol_6] + MNXM10 [cytosol_6] + MNXM1755 [cytosol_6] → 4 H+-e0 [extracellular space] + MNXM8 [cytosol_6] + MNXM1843 [cytosol_6] | several | - | HLX48_RS00950 | -
MNXR137678_c6_r | 4 H+-e0 [extracellular space] + MNXM8 [cytosol_6] + MNXM1843 [cytosol_6] → 5 MNXM1 [cytosol_6] + MNXM10 [cytosol_6] + MNXM1755 [cytosol_6] | several | - | HLX48_RS02840 or HLX48_RS11865 | -
MNXR137699_c6 | MNXM1 [cytosol_6] + MNXM10 [cytosol_6] + 2 MNXM27 [cytosol_6] + MNXM232 [cytosol_6] → 2 Na+-e0 [extracellular space] + MNXM8 [cytosol_6] + MNXM191 [cytosol_6] | several | - | HLX48_RS09855 | -
MNXR96460_c7 | 3 Na+-e0 [extracellular space] + MNXM128 [cytosol_7] → Ca2+-e0 [extracellular space] + 3 MNXM27 [cytosol_7] | several | - | HLX49_RS02535 | -
MNXR100285_c7_r | MNXM741173 [cytosol_7] + MNXM27 [cytosol_7] → Na+-e0 [extracellular space] + L-Glutamate-e0 [extracellular space] | several | - | HLX49_RS00815 or HLX49_RS03160 or HLX49_RS07370 or HLX49_RS07620 or HLX49_RS08420 or HLX49_RS10385 or HLX49_RS10390 or HLX49_RS11755 | -
MNXR100351_c7 | Na+-e0 [extracellular space] + Glycine-e0 [extracellular space] → MNXM29 [cytosol_7] + MNXM27 [cytosol_7] | several | - | HLX49_RS00580 or HLX49_RS03045 or HLX49_RS09485 or HLX49_RS10375 | -
MNXR152868_c7_r | MNXM26 [cytosol_7] + MNXM27 [cytosol_7] → Acetate-e0 [extracellular space] + Na+-e0 [extracellular space] | several | - | HLX49_RS02090 | -
MNXR95429_c6 | H+-e0 [extracellular space] + Acetate-e0 [extracellular space] → MNXM1 [cytosol_6] + MNXM26 [cytosol_6] | several | - | HLX48_RS01055 | -
MNXR142948_c6 | MNXM1 [cytosol_6] + MNXM738432 [cytosol_6] → H+-e0 [extracellular space] + Deoxycholate-e0 [extracellular space] | several | - | HLX48_RS02630 | -
MNXR101278_c7 | H+-e0 [extracellular space] + MNXM731835 [cytosol_7] → L-Lactate-e0 [extracellular space] + MNXM1 [cytosol_7] | several | - | - | -
MNXR101277_c6 | H+-e0 [extracellular space] + L-Lactate-e0 [extracellular space] → MNXM1 [cytosol_6] + MNXM731835 [cytosol_6] | several | - | HLX48_RS12375 | -
rxn90055_c6 | 4 Na+-e0 [extracellular space] + MNXM1 [cytosol_6] + MNXM9 [cytosol_6] + MNXM40333 [cytosol_6] → H2O [cytosol_6] + MNXM3 [cytosol_6] + 4 MNXM27 [cytosol_6] | several | - | - | -
MNXR101802_c6 | H2O [cytosol_6] + MNXM3 [cytosol_6] + MNXM27 [cytosol_6] → Na+-e0 [extracellular space] + MNXM1 [cytosol_6] + MNXM9 [cytosol_6] + MNXM40333 [cytosol_6] | several | - | HLX48_RS12375 | -
rxn90057_c6 | 4 MNXM1 [cytosol_6] + 2 MNXM169 [cytosol_6] → 2 H+-e0 [extracellular space] + MNXM1108018 [cytosol_6] + 2 MNXM178 [cytosol_6] | several | - | - | -
MNXR100495_c6 | MNXM1108018 [cytosol_6] → H2-e0 [extracellular space] | several | - | - | -
MNXR100495_c6_r | H2-e0 [extracellular space] → MNXM1108018 [cytosol_6] | several | - | - | -
rxn90057_c6_r | 2 H+-e0 [extracellular space] + MNXM1108018 [cytosol_6] + 2 MNXM178 [cytosol_6] → 4 MNXM1 [cytosol_6] + 2 MNXM169 [cytosol_6] | several | - | - | -
MNXR96106_c6_r | MNXM1 [cytosol_6] + MNXM1108206 [cytosol_6] → H+-e0 [extracellular space] + L-Aspartate-e0 [extracellular space] | several | - | HLX48_RS00875 or HLX48_RS02405 or HLX48_RS04335 or HLX48_RS05570 or HLX48_RS00380 | -
MNXR96103_c6 | L-Aspartate-e0 [extracellular space] + H2O [cytosol_6] + MNXM3 [cytosol_6] → MNXM1 [cytosol_6] + MNXM9 [cytosol_6] + MNXM40333 [cytosol_6] + MNXM1108206 [cytosol_6] | several | - | HLX48_RS06435 or HLX48_RS10060 or HLX48_RS12375 | -
MNXR100300_c6_r | MNXM1 [cytosol_6] + MNXM741173 [cytosol_6] → H+-e0 [extracellular space] + L-Glutamate-e0 [extracellular space] | several | - | HLX48_RS00875 or HLX48_RS02405 or HLX48_RS04335 or HLX48_RS05570 or HLX48_RS00380 | -
MNXR99622_c7 | H+-e0 [extracellular space] + MNXM39 [cytosol_7] → MNXM39 [extracellular space] + MNXM1 [cytosol_7] | several | - | HLX49_RS00955 or HLX49_RS10760 | -
MNXR99621_c6 | H+-e0 [extracellular space] + MNXM39 [extracellular space] → MNXM1 [cytosol_6] + MNXM39 [cytosol_6] | several | - | HLX48_RS01770 | -
MNXR95953_c6_r | MNXM1 [cytosol_6] + MNXM739527 [cytosol_6] → H+-e0 [extracellular space] + L-Arginine-e0 [extracellular space] | several | - | HLX48_RS04520 | -
MNXR101994_c7 | H+-e0 [extracellular space] + MNXM732398 [cytosol_7] → MNXM732398 [extracellular space] + MNXM1 [cytosol_7] | several | - | HLX49_RS06835 | -
MNXR101993_c6 | H+-e0 [extracellular space] + MNXM732398 [extracellular space] → MNXM1 [cytosol_6] + MNXM732398 [cytosol_6] | several | - | HLX48_RS00680 or HLX48_RS11865 | -
MNXR102872_c6_r | 2 MNXM1 [cytosol_6] + MNXM9 [cytosol_6] → 2 H+-e0 [extracellular space] + Phosphate-e0 [extracellular space] | several | - | HLX48_RS07020 | -
MNXR96371_c7 | H+-e0 [extracellular space] + MNXM217 [extracellular space] → MNXM1 [cytosol_7] + MNXM217 [cytosol_7] | several | - | HLX49_RS00485 | -
MNXR100825_c7 | H+-e0 [extracellular space] + MNXM728337 [cytosol_7] → L-Isoleucine-e0 [extracellular space] + MNXM1 [cytosol_7] | several | - | HLX49_RS16920 | -
MNXR100821_c6 | L-Isoleucine-e0 [extracellular space] + H2O [cytosol_6] + MNXM3 [cytosol_6] → MNXM1 [cytosol_6] + MNXM9 [cytosol_6] + MNXM40333 [cytosol_6] + MNXM728337 [cytosol_6] | several | - | HLX48_RS07185 or HLX48_RS13555 or HLX48_RS14795 | -
MNXR95429_c6_r | MNXM1 [cytosol_6] + MNXM26 [cytosol_6] → H+-e0 [extracellular space] + Acetate-e0 [extracellular space] | several | - | HLX48_RS03370 or HLX48_RS06525 or HLX48_RS09040 or HLX48_RS09145 or HLX48_RS09150 or HLX48_RS12780 | -
MNXR105005_c7 | H+-e0 [extracellular space] + MNXM76 [cytosol_7] → MNXM76 [extracellular space] + MNXM1 [cytosol_7] | several | - | HLX49_RS00460 or HLX49_RS00485 or HLX49_RS00680 or HLX49_RS00905 or HLX49_RS01545 or HLX49_RS01780 or HLX49_RS01930 or HLX49_RS02515 or HLX49_RS02770 or HLX49_RS03335 or HLX49_RS04480 or HLX49_RS05480 or HLX49_RS05915 or HLX49_RS06045 or HLX49_RS07020 or HLX49_RS07165 or HLX49_RS09000 or HLX49_RS11665 or HLX49_RS12960 or HLX49_RS14290 or HLX49_RS14570 or HLX49_RS16515 | -
MNXR105003_c10 | H+-e0 [extracellular space] + MNXM76 [extracellular space] → MNXM1 [cytosol_10] + MNXM76 [cytosol_10] | several | - | HLX51_03375 or HLX51_03980 or HLX51_06325 or HLX51_08350 or HLX51_08415 or HLX51_09190 or HLX51_11220 or HLX51_13975 or HLX51_13985 | -
MNXR104032_e10 | MNXM270 [extracellular space] + MNXM1 [cytosol_10] + MNXM9 [cytosol_10] + MNXM40333 [cytosol_10] → H2O [cytosol_10] + MNXM3 [cytosol_10] + MNXM270 [cytosol_10] | several | - | HLX51_13120 | -
MNXR102870_c10 | Phosphate-e0 [extracellular space] + H2O [cytosol_10] + MNXM3 [cytosol_10] → MNXM1 [cytosol_10] + 2 MNXM9 [cytosol_10] + MNXM40333 [cytosol_10] | several | - | HLX51_05810 or HLX51_08630 or HLX51_12730 or HLX51_12735 | -
MNXR100951_c10 | K+-e0 [extracellular space] + MNXM1 [cytosol_10] → H+-e0 [extracellular space] + MNXM95 [cytosol_10] | several | - | ((HLX51_04640 or HLX51_12545) and HLX51_06175 and (HLX51_06185 or HLX51_12555)) or HLX51_04200 | -
MNXR137640_c7 | H+-e0 [extracellular space] + MNXM736618 [extracellular space] → MNXM1 [cytosol_7] + MNXM736618 [cytosol_7] | several | - | HLX49_RS09310 | -
MNXR95090_c7 | H+-e0 [extracellular space] + 5-Methylthio-D-ribose-e0 [extracellular space] → MNXM1 [cytosol_7] + MNXM729972 [cytosol_7] | several | - | - | -
MNXR153252_c7 | H+-e0 [extracellular space] + MNXM726638 [cytosol_7] → CO-e0 [extracellular space] + MNXM1 [cytosol_7] | several | - | - | -
MNXR153252_c6_r | CO-e0 [extracellular space] + MNXM1 [cytosol_6] → H+-e0 [extracellular space] + MNXM726638 [cytosol_6] | several | - | - | -
MNXR100951_c7_r | H+-e0 [extracellular space] + MNXM95 [cytosol_7] → K+-e0 [extracellular space] + MNXM1 [cytosol_7] | several | - | HLX49_RS09335 | -
MNXR101907_c6_r | K+-e0 [extracellular space] + MNXM27 [cytosol_6] → Na+-e0 [extracellular space] + MNXM95 [cytosol_6] | several | - | - | -
MNXR103054_c7 | Na+-e0 [extracellular space] + MNXM734864 [extracellular space] → MNXM734864 [cytosol_7] + MNXM27 [cytosol_7] | several | - | HLX49_RS08310 | -
MNXR100351_c7_r | MNXM29 [cytosol_7] + MNXM27 [cytosol_7] → Na+-e0 [extracellular space] + Glycine-e0 [extracellular space] | several | - | - | -
MNXR104346_c7 | Na+-e0 [extracellular space] + L-Serine-e0 [extracellular space] → MNXM737787 [cytosol_7] + MNXM27 [cytosol_7] | several | - | HLX49_RS00815 or HLX49_RS06820 or HLX49_RS07370 or HLX49_RS07620 or HLX49_RS08420 or HLX49_RS10385 or HLX49_RS10390 | -
MNXR103054_c7_r | MNXM734864 [cytosol_7] + MNXM27 [cytosol_7] → Na+-e0 [extracellular space] + MNXM734864 [extracellular space] | several | - | HLX49_RS00725 or HLX49_RS03750 | -
MNXR101907_c7 | Na+-e0 [extracellular space] + MNXM95 [cytosol_7] → K+-e0 [extracellular space] + MNXM27 [cytosol_7] | several | - | HLX49_RS13940 | -
MNXR104346_c7_r | MNXM737787 [cytosol_7] + MNXM27 [cytosol_7] → Na+-e0 [extracellular space] + L-Serine-e0 [extracellular space] | several | - | HLX49_RS01000 or HLX49_RS02945 or HLX49_RS06010 or HLX49_RS05990 or HLX49_RS06195 or HLX49_RS12535 or HLX49_RS12975 or HLX49_RS14125 or HLX49_RS14525 | -
MNXR104467_c7 | 2 Na+-e0 [extracellular space] + Sulfate-e0 [extracellular space] → MNXM58 [cytosol_7] + 2 MNXM27 [cytosol_7] | several | - | HLX49_RS07780 or HLX49_RS16155 | -
MNXR104467_c7_r | MNXM58 [cytosol_7] + 2 MNXM27 [cytosol_7] → 2 Na+-e0 [extracellular space] + Sulfate-e0 [extracellular space] | several | - | HLX49_RS03045 or HLX49_RS10375 | -
MNXR102849_c6 | 2 Na+-e0 [extracellular space] + Phosphate-e0 [extracellular space] → MNXM9 [cytosol_6] + 2 MNXM27 [cytosol_6] | several | - | HLX48_RS00875 or HLX48_RS02405 or HLX48_RS04335 or HLX48_RS05570 | -
rxn90096_c6 | H+-e0 [extracellular space] + MNXM1107904 [cytosol_6] + MNXM27 [cytosol_6] → Na+-e0 [extracellular space] + MNXM13 [cytosol_6] + MNXM1106156 [cytosol_6] | several | - | - | -
MNXR95692_c6 | L-Alanine-e0 [extracellular space] + Na+-e0 [extracellular space] → MNXM1105732 [cytosol_6] + MNXM27 [cytosol_6] | several | - | HLX48_RS00875 or HLX48_RS02405 or HLX48_RS04335 or HLX48_RS05570 | -
MNXR95692_c6_r | MNXM1105732 [cytosol_6] + MNXM27 [cytosol_6] → L-Alanine-e0 [extracellular space] + Na+-e0 [extracellular space] | several | - | HLX48_RS00875 or HLX48_RS02405 or HLX48_RS04335 or HLX48_RS05570 or HLX48_RS00380 | -
MNXR95703_c7 | L-Alanine-e0 [extracellular space] + H2O [cytosol_7] + MNXM3 [cytosol_7] → MNXM1 [cytosol_7] + MNXM9 [cytosol_7] + MNXM40333 [cytosol_7] + MNXM1105732 [cytosol_7] | several | - | HLX49_RS04480 or HLX49_RS07165 | -
MNXR151244_c6 | H+-e0 [extracellular space] + L-Alanine-e0 [extracellular space] → MNXM1 [cytosol_6] + MNXM1105732 [cytosol_6] | several | - | HLX48_RS01615 | -
MNXR151244_c6_r | MNXM1 [cytosol_6] + MNXM1105732 [cytosol_6] → H+-e0 [extracellular space] + L-Alanine-e0 [extracellular space] | several | - | HLX48_RS01770 | -
MNXR95703_c6 | L-Alanine-e0 [extracellular space] + H2O [cytosol_6] + MNXM3 [cytosol_6] → MNXM1 [cytosol_6] + MNXM9 [cytosol_6] + MNXM40333 [cytosol_6] + MNXM1105732 [cytosol_6] | several | - | HLX48_RS00005 | -
MNXR126356_c6_r | MNXM1 [cytosol_6] + MNXM461 [cytosol_6] → H+-e0 [extracellular space] + L-Arabinose-e0 [extracellular space] | several | - | HLX48_RS01770 or HLX48_RS07055 or HLX48_RS09700 or HLX48_RS12780 | -
MNXR101681_c7_r | 2 H+-e0 [extracellular space] + MNXM2255 [cytosol_7] → Mn2+-e0 [extracellular space] + 2 MNXM1 [cytosol_7] | several | - | HLX49_RS00580 or HLX49_RS03045 or HLX49_RS09485 or HLX49_RS10375 | -
MNXR101680_c6 | Mn2+-e0 [extracellular space] + H2O [cytosol_6] + MNXM3 [cytosol_6] → MNXM1 [cytosol_6] + MNXM9 [cytosol_6] + MNXM40333 [cytosol_6] + MNXM2255 [cytosol_6] | several | - | HLX48_RS00195 or HLX48_RS01735 or HLX48_RS02985 or HLX48_RS02975 or HLX48_RS08060 or HLX48_RS08110 | -
MNXR192404_c6_r | MNXM1 [cytosol_6] + MNXM1107821 [cytosol_6] → H+-e0 [extracellular space] + L-Asparagine-e0 [extracellular space] | several | - | HLX48_RS12805 or HLX48_RS12810 | -
MNXR192404_c6 | H+-e0 [extracellular space] + L-Asparagine-e0 [extracellular space] → MNXM1 [cytosol_6] + MNXM1107821 [cytosol_6] | several | - | - | -
MNXR96067_c6 | H+-e0 [extracellular space] + MNXM1107821 [cytosol_6] → L-Asparagine-e0 [extracellular space] + MNXM1 [cytosol_6] | several | - | HLX48_RS06685 | -
MNXR96065_c6 | L-Asparagine-e0 [extracellular space] + H2O [cytosol_6] + MNXM3 [cytosol_6] → MNXM1 [cytosol_6] + MNXM9 [cytosol_6] + MNXM40333 [cytosol_6] + MNXM1107821 [cytosol_6] | several | - | HLX48_RS04335 | -
MNXR99621_c6_r | MNXM1 [cytosol_6] + MNXM39 [cytosol_6] → H+-e0 [extracellular space] + MNXM39 [extracellular space] | several | - | HLX48_RS12810 | -
MNXR96796_c7_r | H+-e0 [extracellular space] + 2 MNXM735978 [cytosol_7] → 2 Cl--e0 [extracellular space] + MNXM1 [cytosol_7] | several | - | HLX49_RS02090 | -
MNXR96796_c10 | 2 Cl--e0 [extracellular space] + MNXM1 [cytosol_10] → H+-e0 [extracellular space] + 2 MNXM735978 [cytosol_10] | several | - | HLX51_04415 or HLX51_10635 | -
MNXR101508_c7_r | 2 H+-e0 [extracellular space] + MNXM653 [cytosol_7] → Mg-e0 [extracellular space] + 2 MNXM1 [cytosol_7] | several | - | HLX49_RS03360 or HLX49_RS11660 | -
MNXR101508_c14 | Mg-e0 [extracellular space] + 2 MNXM1 [cytosol_14] → 2 H+-e0 [extracellular space] + MNXM653 [cytosol_14] | several | - | HLV39_RS14850 | -
MNXR142948_c7_r | H+-e0 [extracellular space] + Deoxycholate-e0 [extracellular space] → MNXM1 [cytosol_7] + MNXM738432 [cytosol_7] | several | - | - | -
MNXR96106_c6 | H+-e0 [extracellular space] + L-Aspartate-e0 [extracellular space] → MNXM1 [cytosol_6] + MNXM1108206 [cytosol_6] | several | - | HLX48_RS00875 or HLX48_RS02405 or HLX48_RS04335 or HLX48_RS05570 | -
MNXR99713_c6_r | 2 MNXM1 [cytosol_6] + MNXM737340 [cytosol_6] → 2 H+-e0 [extracellular space] + Fumarate-e0 [extracellular space] | several | - | HLX48_RS01770 or HLX48_RS12135 or HLX48_RS14150 | -
MNXR100300_c6 | H+-e0 [extracellular space] + L-Glutamate-e0 [extracellular space] → MNXM1 [cytosol_6] + MNXM741173 [cytosol_6] | several | - | HLX48_RS00875 or HLX48_RS02405 or HLX48_RS04335 or HLX48_RS05570 or HLX48_RS14625 | -
MNXR144945_c6_r | MNXM1 [cytosol_6] + MNXM1108176 [cytosol_6] → H+-e0 [extracellular space] + Galactose-e0 [extracellular space] | several | - | HLX48_RS00960 | -
MNXR144941_c6 | Galactose-e0 [extracellular space] + H2O [cytosol_6] + MNXM3 [cytosol_6] → MNXM1 [cytosol_6] + MNXM9 [cytosol_6] + MNXM40333 [cytosol_6] + MNXM1108176 [cytosol_6] | several | - | HLX48_RS08460 | -
MNXR100209_c6_r | MNXM1 [cytosol_6] + MNXM341 [cytosol_6] → H+-e0 [extracellular space] + GLCN-e0 [extracellular space] | several | - | HLX48_RS07515 | -

Subsystem: Transport